Reactions with no subsystem in Synechococcus sp. JA-3-3Ab (part 1 of 2)
Subsystem of KBase model GCF_000013205.1, a genome-scale metabolic model of Synechococcus sp. JA-3-3Ab. It holds 196 reactions and 157 genes.

1. FACOAL160(ISO), EC 6.2.1.3
   ATP + CoA + fa6 → PPi + AMP + fa6coa  (cytosol)
   Genes: CYA_RS00635

2. isohexadecanoyl-1-acylglycerol-3-phosphate O-acyltransferase, EC 2.3.1.51
   fa6coa + 1-isohexadecanoyl-sn-glycerol 3-phosphate → CoA + H+ + 1,2-diisohexadecanoyl-sn-glycerol 3-phosphate  (cytosol)
   Genes: CYA_RS01540

3. isohexadecanoyl-phosphatidate cytidylyltransferase, EC 2.7.7.41
   CTP + 1,2-diisohexadecanoyl-sn-glycerol 3-phosphate ⇌ PPi + H+ + CDP-1,2-diisohexadecanoylglycerol  (cytosol)
   Genes: CYA_RS02425

4. isohexadecanoyl-CDPdiacylglycerol:sn-glycerol-3-phosphate 3-phosphatidyltransferase, EC 2.7.8.5
   Glycerol-3-phosphate + CDP-1,2-diisohexadecanoylglycerol ⇌ CMP + Diisohexadecanoylphosphatidylglycerophosphate  (cytosol)
   Genes: CYA_RS08965

5. isohexadecanoyl-Diacylglycerol kinase, EC 2.7.1.107
   ATP + 1,2-Diisohexadecanoyl-sn-glycerol ⇌ ADP + 1,2-diisohexadecanoyl-sn-glycerol 3-phosphate  (cytosol)
   Genes: CYA_RS07660

6. isohexadecanoyl-glycerol-3-phosphate O-acyltransferase, EC 2.3.1.15
   Glycerol-3-phosphate + fa6coa → CoA + 1-isohexadecanoyl-sn-glycerol 3-phosphate  (cytosol)
   Genes: CYA_RS05975 and CYA_RS11135

7. 14-methyl-pentadecanoyl-ACP:[acyl-carrier-protein] transferase, EC 2.3.1.0
   CoA + 2 H+ + 14-methyl-pentadecanoyl-ACP ⇌ fa6coa + ACP  (cytosol)
   Genes: CYA_RS11125

8. [Acyl-carrier-protein] acetyltransferase
   CoA + Myristoyl-ACP ⇌ Myristoyl-CoA + ACP  (cytosol)
   Genes: CYA_RS11125

9. myristoyl-glycerol-3-phosphate O-acyltransferase, EC 2.3.1.15
   Glycerol-3-phosphate + Myristoyl-CoA → CoA + 1-tetradecanoyl-sn-glycerol 3-phosphate  (cytosol)
   Genes: CYA_RS05975 and CYA_RS11135

10. myristoyl-1-acylglycerol-3-phosphate O-acyltransferase, EC 2.3.1.51
   H+ + Myristoyl-CoA + 1-tetradecanoyl-sn-glycerol 3-phosphate → CoA + 1,2-ditetradecanoyl-sn-glycerol 3-phosphate  (cytosol)
   Genes: CYA_RS01540

11. stearyl-ACP:[acyl-carrier-protein] transferase, EC 2.3.1.3
   CoA + H+ + Octodecanoyl-ACP ⇌ strcoa + ACP  (cytosol)
   Genes: CYA_RS11125

12. stearoyl-1-acylglycerol-3-phosphate O-acyltransferase, EC 2.3.1.51
   H+ + strcoa + 1-octadecanoyl-sn-glycerol 3-phosphate → CoA + 1,2-dioctadecanoyl-sn-glycerol 3-phosphate  (cytosol)
   Genes: CYA_RS01540

13. 13-methyl-tetra-decanoyl-ACP:[acyl-carrier-protein] transferase, EC 2.3.1.0
   CoA + 2 H+ + 13-methyl-tetra-decanoyl-ACP ⇌ fa3coa + ACP  (cytosol)
   Genes: CYA_RS11125

14. isopentadecanoyl-glycerol-3-phosphate O-acyltransferase, EC 2.3.1.15
   Glycerol-3-phosphate + fa3coa → CoA + 1-isopentadecanoyl-sn-glycerol 3-phosphate  (cytosol)
   Genes: CYA_RS05975 and CYA_RS11135

15. isopentadecanoyl-1-acylglycerol-3-phosphate O-acyltransferase, EC 2.3.1.51
   fa3coa + 1-isopentadecanoyl-sn-glycerol 3-phosphate → CoA + H+ + 1,2-diisopentadecanoyl-sn-glycerol 3-phosphate  (cytosol)
   Genes: CYA_RS01540

16. isopentadecanoyl-Diacylglycerol kinase, EC 2.7.1.107
   ATP + 1,2-Diisopentadecanoyl-sn-glycerol ⇌ ADP + 1,2-diisopentadecanoyl-sn-glycerol 3-phosphate  (cytosol)
   Genes: CYA_RS07660

17. isopentadecanoyl-phosphatidate cytidylyltransferase, EC 2.7.7.41
   CTP + 1,2-diisopentadecanoyl-sn-glycerol 3-phosphate ⇌ PPi + H+ + CDP-1,2-diisopentadecanoylglycerol  (cytosol)
   Genes: CYA_RS02425

18. isopentadecanoyl-CDPdiacylglycerol:sn-glycerol-3-phosphate 3-phosphatidyltransferase, EC 2.7.8.5
   Glycerol-3-phosphate + CDP-1,2-diisopentadecanoylglycerol ⇌ CMP + Diisopentadecanoylphosphatidylglycerophosphate  (cytosol)
   Genes: CYA_RS08965

19. 2-methylbutanoyl-CoA:[acyl-carrier-protein] transferase, EC 2.3.1.0
   2-Methylbutyryl-CoA + ACP ⇌ CoA + H+ + 2-methylbutyryl-ACP  (cytosol)
   Genes: CYA_RS11125

20. 4-methyl-3-oxo-hexanoyl-ACP:malonyl-[acyl-carrier-protein] C-acyltransferase (decarboxylating), EC 2.3.1.0
   Malonyl-acyl-carrierprotein- + 2-methylbutyryl-ACP → CO2 + ACP + 4-methyl-3-oxo-hexanoyl-ACP  (cytosol)
   Genes: CYA_RS11130 and CYA_RS13440

21. 2-methylpropionyl-CoA:[acyl-carrier-protein] transferase, EC 2.3.1.0
   Isobutyryl-CoA + ACP ⇌ CoA + H+ + isobutyryl-ACP  (cytosol)
   Genes: CYA_RS11125

22. 2-methylpropionyl-ACP:malonyl-[acyl-carrier-protein] C-acyltransferase (decarboxylating), EC 2.3.1.0
   Malonyl-acyl-carrierprotein- + isobutyryl-ACP → CO2 + ACP + 4-methyl-3-oxo-pentanoyl-ACP  (cytosol)
   Genes: CYA_RS11130 and CYA_RS13440

23. 14-methyl-hexa-decanoyl-ACP:[acyl-carrier-protein] transferase, EC 2.3.1.0
   CoA + 2 H+ + 14-methyl-hexa-decanoyl-ACP ⇌ fa12coa + ACP  (cytosol)
   Genes: CYA_RS11125

24. anteisoheptadecanoyl-1-acylglycerol-3-phosphate O-acyltransferase, EC 2.3.1.51
   fa12coa + 1-anteisoheptadecanoyl-sn-glycerol 3-phosphate → CoA + H+ + 1,2-dianteisoheptadecanoyl-sn-glycerol 3-phosphate  (cytosol)
   Genes: CYA_RS01540

25. anteisoheptadecanoyl-Diacylglycerol kinase, EC 2.7.1.107
   ATP + 1,2-Dianteisoheptadecanoyl-sn-glycerol ⇌ ADP + 1,2-dianteisoheptadecanoyl-sn-glycerol 3-phosphate  (cytosol)
   Genes: CYA_RS07660

26. anteisoheptadecanoyl-phosphatidate cytidylyltransferase, EC 2.7.7.41
   CTP + 1,2-dianteisoheptadecanoyl-sn-glycerol 3-phosphate ⇌ PPi + H+ + CDP-1,2-dianteisoheptadecanoylglycerol  (cytosol)
   Genes: CYA_RS02425

27. anteisoheptadecanoyl-CDPdiacylglycerol:sn-glycerol-3-phosphate 3-phosphatidyltransferase, EC 2.7.8.5
   Glycerol-3-phosphate + CDP-1,2-dianteisoheptadecanoylglycerol ⇌ CMP + Dianteisoheptadecanoylphosphatidylglycerophosphate  (cytosol)
   Genes: CYA_RS08965

28. anteisoheptadecanoyl-Phosphatidylglycerophosphate phosphohydrolase, EC 3.1.3.27
   H2O + Dianteisoheptadecanoylphosphatidylglycerophosphate → Phosphate + H+ + Dianteisoheptadecanoylphosphatidylglycerol  (cytosol)

29. anteisoheptadecanoyl-cardiolipin synthase
   2 Dianteisoheptadecanoylphosphatidylglycerol → Glycerol + Anteisoheptadecanoylcardiolipin (B. subtilis)  (cytosol)

30. GramNegativeBiomass auto biomass
   35.5403 H2O + 40.1102 ATP + 0.00309647 NAD + 0.00309647 NADP + 0.00309647 CoA + 0.00309647 FAD + 0.00309647 Pyridoxal phosphate + 0.00309647 S-Adenosyl-L-methionine + 0.219088 L-Glutamate + 0.00309647 Heme + 0.00309647 Mn2+ + 0.50987 Glycine + 0.00309647 Zn2+ + 0.427934 L-Alanine + 0.135407 GTP + 0.285438 L-Lysine + 0.200831 L-Aspartate + 0.00309647 GSH + 0.00309647 Sulfate + 0.246697 L-Arginine + 0.0841036 CTP + 0.219088 L-Glutamine + 0.179456 L-Serine + 0.00309647 TPP + 0.00309647 Cu2+ + 0.127801 L-Methionine + 0.0908319 UTP + 0.00309647 Ca2+ + 0.0472019 L-Tryptophan + 0.154519 L-Phenylalanine + 0.120677 L-Tyrosine + 0.0761465 L-Cysteine + 0.00309647 Tetrahydrofolate + 0.00309647 Cl- + 0.375389 L-Leucine + 0.0127511 dATP + 0.00309647 Putrescine + 0.0792636 L-Histidine + 0.184355 L-Proline + 0.200831 L-Asparagine + 0.00309647 Co2+ + 0.352233 L-Valine + 0.211073 L-Threonine + 0.00309647 Calomide + 0.00309647 10-Formyltetrahydrofolate + 0.00309647 K+ + 0.00309647 Riboflavin + 0.0192869 dGTP + 0.00309647 Mg + 0.00309647 Spermidine + 0.241799 L-Isoleucine + 0.00309647 5-Methyltetrahydrofolate + 0.0192869 dCTP + 0.0127511 TTP + 0.00309647 Siroheme + 0.0250106 Bactoprenyl diphosphate + 0.00309647 Fe2+ + 0.00309647 fe3 + 0.00309647 ACP + 0.00309647 2-Demethylmenaquinone 8 + 0.0250106 core oligosaccharide lipid A + 0.00309647 Menaquinone 8 + 0.010648 phosphatidylethanolamine dioctadecanoyl + 0.010648 Phosphatidylglycerol dioctadecanoyl + 0.00309647 Ubiquinone-8 + 0.0250106 Peptidoglycan polymer (n subunits) + 0.010648 Diisoheptadecanoylphosphatidylethanolamine + 0.010648 Dianteisoheptadecanoylphosphatidylethanolamine + 0.010648 Diisoheptadecanoylphosphatidylglycerol + 0.010648 Dianteisoheptadecanoylphosphatidylglycerol + 0.010648 Stearoylcardiolipin (B. subtilis) + 0.010648 Isoheptadecanoylcardiolipin (B. subtilis) + 0.010648 Anteisoheptadecanoylcardiolipin (B. subtilis) + Protein biosynthesis + DNA replication + RNA transcription → 40 ADP + 39.9969 Phosphate + 0.484594 PPi + 40 H+ + 0.00309647 Dimethylbenzimidazole + 0.00309647 Cobinamide + Biomass + 0.00309647 apo-ACP + 0.0250106 Peptidoglycan polymer (n-1 subunits)  (cytosol)

31. Peptidoglycan subunit synthesis
   Undecaprenyl-diphospho-N-acetylmuramoyl--N-acetylglucosamine-L-ala-D-glu-meso-2-6-diaminopimeloyl-D-ala-D-ala + Peptidoglycan polymer (n-1 subunits) ⇌ Bactoprenyl diphosphate + Peptidoglycan polymer (n subunits)  (cytosol)
   Genes: CYA_RS13360 and CYA_RS00985

32. anteisoheptadecanoyl-CDPdiacylglycerol-serine O-phosphatidyltransferase, EC 2.7.8.8
   L-Serine + CDP-1,2-dianteisoheptadecanoylglycerol → CMP + 2 H+ + Dianteisoheptadecanoylphosphatidylserine  (cytosol)

33. anteisoheptadecanoyl-phosphatidylserine decarboxylase, EC 4.1.1.65
   2 H+ + Dianteisoheptadecanoylphosphatidylserine → CO2 + Dianteisoheptadecanoylphosphatidylethanolamine  (cytosol)

34. anteisoheptadecanoyl-glycerol-3-phosphate O-acyltransferase, EC 2.3.1.15
   Glycerol-3-phosphate + fa12coa → CoA + 1-anteisoheptadecanoyl-sn-glycerol 3-phosphate  (cytosol)
   Genes: CYA_RS05975 and CYA_RS11135

35. 12-methyl-tetra-decanoyl-ACP:[acyl-carrier-protein] transferase, EC 2.3.1.0
   CoA + 2 H+ + 12-methyl-tetra-decanoyl-ACP ⇌ fa4coa + ACP  (cytosol)
   Genes: CYA_RS11125

36. anteisopentadecanoyl-glycerol-3-phosphate O-acyltransferase, EC 2.3.1.15
   Glycerol-3-phosphate + fa4coa → CoA + 1-anteisopentadecanoyl-sn-glycerol 3-phosphate  (cytosol)
   Genes: CYA_RS05975 and CYA_RS11135

37. anteisopentadecanoyl-1-acylglycerol-3-phosphate O-acyltransferase, EC 2.3.1.51
   fa4coa + 1-anteisopentadecanoyl-sn-glycerol 3-phosphate → CoA + H+ + 1,2-dianteisopentadecanoyl-sn-glycerol 3-phosphate  (cytosol)
   Genes: CYA_RS01540

38. anteisopentadecanoyl-phosphatidate cytidylyltransferase, EC 2.7.7.41
   CTP + 1,2-dianteisopentadecanoyl-sn-glycerol 3-phosphate ⇌ PPi + H+ + CDP-1,2-dianteisopentadecanoylglycerol  (cytosol)
   Genes: CYA_RS02425

39. anteisopentadecanoyl-CDPdiacylglycerol:sn-glycerol-3-phosphate 3-phosphatidyltransferase, EC 2.7.8.5
   Glycerol-3-phosphate + CDP-1,2-dianteisopentadecanoylglycerol ⇌ CMP + Dianteisopentadecanoylphosphatidylglycerophosphate  (cytosol)
   Genes: CYA_RS08965

40. anteisopentadecanoyl-Diacylglycerol kinase, EC 2.7.1.107
   ATP + 1,2-Dianteisopentadecanoyl-sn-glycerol ⇌ ADP + 1,2-dianteisopentadecanoyl-sn-glycerol 3-phosphate  (cytosol)
   Genes: CYA_RS07660

41. 12-methyl-tridecanoyl-ACP:[acyl-carrier-protein] transferase, EC 2.3.1.0
   CoA + 2 H+ + 12-methyl-tridecanoyl-ACP ⇌ fa1coa + ACP  (cytosol)
   Genes: CYA_RS11125

42. isotetradecanoyl-1-acylglycerol-3-phosphate O-acyltransferase, EC 2.3.1.51
   fa1coa + 1-isotetradecanoyl-sn-glycerol 3-phosphate → CoA + H+ + 1,2-diisotetradecanoyl-sn-glycerol 3-phosphate  (cytosol)
   Genes: CYA_RS01540

43. isotetradecanoyl-phosphatidate cytidylyltransferase, EC 2.7.7.41
   CTP + 1,2-diisotetradecanoyl-sn-glycerol 3-phosphate ⇌ PPi + H+ + CDP-1,2-diisotetradecanoylglycerol  (cytosol)
   Genes: CYA_RS02425

44. isotetradecanoyl-CDPdiacylglycerol:sn-glycerol-3-phosphate 3-phosphatidyltransferase, EC 2.7.8.5
   Glycerol-3-phosphate + CDP-1,2-diisotetradecanoylglycerol ⇌ CMP + Diisotetradecanoylphosphatidylglycerophosphate  (cytosol)
   Genes: CYA_RS08965

45. isotetradecanoyl-Diacylglycerol kinase, EC 2.7.1.107
   ATP + 1,2-Diisotetradecanoyl-sn-glycerol ⇌ ADP + 1,2-diisotetradecanoyl-sn-glycerol 3-phosphate  (cytosol)
   Genes: CYA_RS07660

46. isotetradecanoyl-glycerol-3-phosphate O-acyltransferase, EC 2.3.1.15
   Glycerol-3-phosphate + fa1coa → CoA + 1-isotetradecanoyl-sn-glycerol 3-phosphate  (cytosol)
   Genes: CYA_RS11135 and CYA_RS05975

47. 15-methyl-hexa-decanoyl-ACP:[acyl-carrier-protein] transferase, EC 2.3.1.0
   CoA + 2 H+ + 15-methyl-hexa-decanoyl-ACP ⇌ fa11coa + ACP  (cytosol)
   Genes: CYA_RS11125

48. isoheptadecanoyl-glycerol-3-phosphate O-acyltransferase, EC 2.3.1.15
   Glycerol-3-phosphate + fa11coa → CoA + 1-isoheptadecanoyl-sn-glycerol 3-phosphate  (cytosol)
   Genes: CYA_RS11135 and CYA_RS05975

49. isoheptadecanoyl-1-acylglycerol-3-phosphate O-acyltransferase, EC 2.3.1.51
   fa11coa + 1-isoheptadecanoyl-sn-glycerol 3-phosphate → CoA + H+ + 1,2-diisoheptadecanoyl-sn-glycerol 3-phosphate  (cytosol)
   Genes: CYA_RS01540

50. isoheptadecanoyl-Diacylglycerol kinase, EC 2.7.1.107
   ATP + 1,2-Diisoheptadecanoyl-sn-glycerol ⇌ ADP + 1,2-diisoheptadecanoyl-sn-glycerol 3-phosphate  (cytosol)
   Genes: CYA_RS07660

51. isoheptadecanoyl-phosphatidate cytidylyltransferase, EC 2.7.7.41
   CTP + 1,2-diisoheptadecanoyl-sn-glycerol 3-phosphate ⇌ PPi + H+ + CDP-1,2-diisoheptadecanoylglycerol  (cytosol)
   Genes: CYA_RS02425

52. isoheptadecanoyl-CDPdiacylglycerol:sn-glycerol-3-phosphate 3-phosphatidyltransferase, EC 2.7.8.5
   Glycerol-3-phosphate + CDP-1,2-diisoheptadecanoylglycerol ⇌ CMP + Diisoheptadecanoylphosphatidylglycerophosphate  (cytosol)
   Genes: CYA_RS08965

53. isoheptadecanoyl-Phosphatidylglycerophosphate phosphohydrolase, EC 3.1.3.27
   H2O + Diisoheptadecanoylphosphatidylglycerophosphate → Phosphate + H+ + Diisoheptadecanoylphosphatidylglycerol  (cytosol)

54. isoheptadecanoyl-cardiolipin synthase
   2 Diisoheptadecanoylphosphatidylglycerol → Glycerol + Isoheptadecanoylcardiolipin (B. subtilis)  (cytosol)

55. isoheptadecanoyl-CDPdiacylglycerol-serine O-phosphatidyltransferase, EC 2.7.8.8
   L-Serine + CDP-1,2-diisoheptadecanoylglycerol → CMP + 2 H+ + Diisoheptadecanoylphosphatidylserine  (cytosol)

56. isoheptadecanoyl-phosphatidylserine decarboxylase, EC 4.1.1.65
   2 H+ + Diisoheptadecanoylphosphatidylserine → CO2 + Diisoheptadecanoylphosphatidylethanolamine  (cytosol)

57. 3-methylbutanoyl-CoA:[acyl-carrier-protein] transferase, EC 2.3.1.0
   Isovaleryl-CoA + ACP ⇌ CoA + H+ + isovaleryl-ACP  (cytosol)
   Genes: CYA_RS11125

58. 3-methylbutanoyl-ACP:malonyl-[acyl-carrier-protein] C-acyltransferase (decarboxylating), EC 2.3.1.0
   Malonyl-acyl-carrierprotein- + isovaleryl-ACP → CO2 + ACP + 5-methyl-3-oxo-hexanoyl-ACP  (cytosol)
   Genes: CYA_RS11130 and CYA_RS13440

59. 5-methyl-3-oxo-hexanoyl-ACP:NADP+ oxidoreductase, EC 1.1.1.0
   NADPH + H+ + 5-methyl-3-oxo-hexanoyl-ACP ⇌ NADP + 5-methyl-3-hydroxy-hexanoyl-ACP  (cytosol)
   Genes: CYA_RS11665

60. 5-methyl-3-hydroxy-hexanoyl-ACP hydro-lyase, EC 4.2.1.0
   5-methyl-3-hydroxy-hexanoyl-ACP → H2O + 5-methyl-trans-hex-2-enoyl-ACP  (cytosol)

61. 5-methyl-trans-hex-2-enoyl-ACP:NAD+ oxidoreductase (A-specific), EC 1.3.1.0
   NADH + H+ + 5-methyl-trans-hex-2-enoyl-ACP → NAD + 5-methyl-hexanoyl-ACP  (cytosol)
   Genes: CYA_RS07930

62. 5-methyl-hexanoyl-ACP:malonyl-[acyl-carrier-protein] C-acyltransferase (decarboxylating), EC 2.3.1.0
   Malonyl-acyl-carrierprotein- + 5-methyl-hexanoyl-ACP → CO2 + ACP + 7-methyl-3-oxo-octanoyl-ACP  (cytosol)
   Genes: CYA_RS11130 and CYA_RS13440

63. 7-methyl-3-oxo-octanoyl-ACP:NADP+ oxidoreductase, EC 1.1.1.0
   NADPH + H+ + 7-methyl-3-oxo-octanoyl-ACP ⇌ NADP + 7-methyl-3-hydroxy-octanoyl-ACP  (cytosol)
   Genes: CYA_RS11665

64. 7-methyl-3-hydroxy-octanoyl-ACP hydro-lyase, EC 4.2.1.0
   7-methyl-3-hydroxy-octanoyl-ACP → H2O + 7-methyl-trans-oct-2-enoyl-ACP  (cytosol)

65. 7-methyl-trans-oct-2-enoyl-ACP:NAD+ oxidoreductase (A-specific), EC 1.3.1.0
   NADH + H+ + 7-methyl-trans-oct-2-enoyl-ACP → NAD + 7-methyl-octanoyl-ACP  (cytosol)
   Genes: CYA_RS07930

66. 7-methyl-octanoyl-ACP:malonyl-[acyl-carrier-protein] C-acyltransferase (decarboxylating), EC 2.3.1.0
   Malonyl-acyl-carrierprotein- + 7-methyl-octanoyl-ACP → CO2 + ACP + 9-methyl-3-oxo-decanoyl-ACP  (cytosol)
   Genes: CYA_RS11130 and CYA_RS13440

67. 9-methyl-3-oxo-decanoyl-ACP:NADP+ oxidoreductase, EC 1.1.1.0
   NADPH + H+ + 9-methyl-3-oxo-decanoyl-ACP ⇌ NADP + 9-methyl-3-hydroxy-decanoyl-ACP  (cytosol)
   Genes: CYA_RS11665

68. 9-methyl-3-hydroxy-decanoyl-ACP hydro-lyase, EC 4.2.1.0
   9-methyl-3-hydroxy-decanoyl-ACP → H2O + 9-methyl-trans-dec-2-enoyl-ACP  (cytosol)

69. 9-methyl-trans-dec-2-enoyl-ACP:NAD+ oxidoreductase (A-specific), EC 1.3.1.0
   NADH + H+ + 9-methyl-trans-dec-2-enoyl-ACP → NAD + 9-methyl-decanoyl-ACP  (cytosol)
   Genes: CYA_RS07930

70. 9-methyl-decanoyl-ACP:malonyl-[acyl-carrier-protein] C-acyltransferase (decarboxylating), EC 2.3.1.0
   Malonyl-acyl-carrierprotein- + 9-methyl-decanoyl-ACP → CO2 + ACP + 11-methyl-3-oxo-dodecanoyl-ACP  (cytosol)
   Genes: CYA_RS11130 and CYA_RS13440

71. 11-methyl-3-oxo-dodecanoyl-ACP:NADP+ oxidoreductase, EC 1.1.1.0
   NADPH + H+ + 11-methyl-3-oxo-dodecanoyl-ACP ⇌ NADP + 11-methyl-3-hydroxy-dodecanoyl-ACP  (cytosol)
   Genes: CYA_RS11665

72. 11-methyl-3-hydroxy-dodecanoyl-ACP hydro-lyase, EC 4.2.1.0
   11-methyl-3-hydroxy-dodecanoyl-ACP → H2O + 11-methyl-trans-dodec-2-enoyl-ACP  (cytosol)

73. 11-methyl-trans-dodec-2-enoyl-ACP:NAD+ oxidoreductase (A-specific), EC 1.3.1.0
   NADH + H+ + 11-methyl-trans-dodec-2-enoyl-ACP → NAD + 11-methyl-dodecanoyl-ACP  (cytosol)
   Genes: CYA_RS07930

74. 11-methyl-dodecanoyl-ACP:malonyl-[acyl-carrier-protein] C-acyltransferase (decarboxylating), EC 2.3.1.0
   Malonyl-acyl-carrierprotein- + 11-methyl-dodecanoyl-ACP → CO2 + ACP + 13-methyl-3-oxo-tetra-decanoyl-ACP  (cytosol)
   Genes: CYA_RS11130 and CYA_RS13440

75. 13-methyl-3-oxo-tetra-decanoyl-ACP:NADP+ oxidoreductase, EC 1.1.1.0
   NADPH + H+ + 13-methyl-3-oxo-tetra-decanoyl-ACP ⇌ NADP + 13-methyl-3-hydroxy-tetra-decanoyl-ACP  (cytosol)
   Genes: CYA_RS11665

76. 13-methyl-3-hydroxy-tetra-decanoyl-ACP hydro-lyase, EC 4.2.1.0
   13-methyl-3-hydroxy-tetra-decanoyl-ACP → H2O + 13-methyl-trans-tetra-dec-2-enoyl-ACP  (cytosol)

77. 13-methyl-trans-tetra-dec-2-enoyl-ACP:NAD+ oxidoreductase (A-specific), EC 1.3.1.0
   NADH + H+ + 13-methyl-trans-tetra-dec-2-enoyl-ACP → NAD + 13-methyl-tetra-decanoyl-ACP  (cytosol)
   Genes: CYA_RS07930

78. 13-methyl-tetra-decanoyl-ACP:malonyl-[acyl-carrier-protein] C-acyltransferase (decarboxylating), EC 2.3.1.0
   Malonyl-acyl-carrierprotein- + 13-methyl-tetra-decanoyl-ACP → CO2 + ACP + 15-methyl-3-oxo-hexa-decanoyl-ACP  (cytosol)
   Genes: CYA_RS11130 and CYA_RS13440

79. 15-methyl-3-oxo-hexa-decanoyl-ACP:NADP+ oxidoreductase, EC 1.1.1.0
   NADPH + H+ + 15-methyl-3-oxo-hexa-decanoyl-ACP ⇌ NADP + 15-methyl-3-hydroxy-hexa-decanoyl-ACP  (cytosol)
   Genes: CYA_RS11665

80. 15-methyl-3-hydroxy-hexa-decanoyl-ACP hydro-lyase, EC 4.2.1.0
   15-methyl-3-hydroxy-hexa-decanoyl-ACP → H2O + 15-methyl-trans-hexa-dec-2-enoyl-ACP  (cytosol)

81. 15-methyl-trans-hexa-dec-2-enoyl-ACP:NAD+ oxidoreductase (A-specific), EC 1.3.1.0
   NADH + H+ + 15-methyl-trans-hexa-dec-2-enoyl-ACP → NAD + 15-methyl-hexa-decanoyl-ACP  (cytosol)
   Genes: CYA_RS07930

82. 4-methyl-3-oxo-pentanoyl-ACP:NADP+ oxidoreductase, EC 1.1.1.0
   NADPH + H+ + 4-methyl-3-oxo-pentanoyl-ACP ⇌ NADP + 4-methyl-3-hydroxy-pentanoyl-ACP  (cytosol)
   Genes: CYA_RS11665

83. 4-methyl-3-oxo-hexanoyl-ACP:NADP+ oxidoreductase, EC 1.1.1.0
   NADPH + H+ + 4-methyl-3-oxo-hexanoyl-ACP ⇌ NADP + 4-methyl-3-hydroxy-hexanoyl-ACP  (cytosol)
   Genes: CYA_RS11665

84. 4-methyl-3-hydroxy-hexanoyl-ACP hydro-lyase, EC 4.2.1.0
   4-methyl-3-hydroxy-hexanoyl-ACP → H2O + 4-methyl-trans-hex-2-enoyl-ACP  (cytosol)

85. 4-methyl-trans-hex-2-enoyl-ACP:NAD+ oxidoreductase (A-specific), EC 1.3.1.0
   NADH + H+ + 4-methyl-trans-hex-2-enoyl-ACP → NAD + 4-methyl-hexanoyl-ACP  (cytosol)
   Genes: CYA_RS07930

86. 4-methyl-hexanoyl-ACP:malonyl-[acyl-carrier-protein] C-acyltransferase (decarboxylating), EC 2.3.1.0
   Malonyl-acyl-carrierprotein- + 4-methyl-hexanoyl-ACP → CO2 + ACP + 6-methyl-3-oxo-octanoyl-ACP  (cytosol)
   Genes: CYA_RS11130 and CYA_RS13440

87. 6-methyl-3-oxo-octanoyl-ACP:NADP+ oxidoreductase, EC 1.1.1.0
   NADPH + H+ + 6-methyl-3-oxo-octanoyl-ACP ⇌ NADP + 6-methyl-3-hydroxy-octanoyl-ACP  (cytosol)
   Genes: CYA_RS11665

88. 6-methyl-3-hydroxy-octanoyl-ACP hydro-lyase, EC 4.2.1.0
   6-methyl-3-hydroxy-octanoyl-ACP → H2O + 6-methyl-trans-oct-2-enoyl-ACP  (cytosol)

89. 6-methyl-trans-oct-2-enoyl-ACP:NAD+ oxidoreductase (A-specific), EC 1.3.1.0
   NADH + H+ + 6-methyl-trans-oct-2-enoyl-ACP → NAD + 6-methyl-octanoyl-ACP  (cytosol)
   Genes: CYA_RS07930

90. 6-methyl-octanoyl-ACP:malonyl-[acyl-carrier-protein] C-acyltransferase (decarboxylating), EC 2.3.1.0
   Malonyl-acyl-carrierprotein- + 6-methyl-octanoyl-ACP → CO2 + ACP + 8-methyl-3-oxo-decanoyl-ACP  (cytosol)
   Genes: CYA_RS11130 and CYA_RS13440

91. 8-methyl-3-oxo-decanoyl-ACP:NADP+ oxidoreductase, EC 1.1.1.0
   NADPH + H+ + 8-methyl-3-oxo-decanoyl-ACP ⇌ NADP + 8-methyl-3-hydroxy-decanoyl-ACP  (cytosol)
   Genes: CYA_RS11665

92. 8-methyl-3-hydroxy-decanoyl-ACP hydro-lyase, EC 4.2.1.0
   8-methyl-3-hydroxy-decanoyl-ACP → H2O + 8-methyl-trans-dec-2-enoyl-ACP  (cytosol)

93. 8-methyl-trans-dec-2-enoyl-ACP:NAD+ oxidoreductase (A-specific), EC 1.3.1.0
   NADH + H+ + 8-methyl-trans-dec-2-enoyl-ACP → NAD + 8-methyl-decanoyl-ACP  (cytosol)
   Genes: CYA_RS07930